Prevotella_stercorea_DSM_18206 (opencobra/cobratoolbox): CoA synthesis
Organism: Leyella stercorea DSM 18206
9 reactions and 6 genes.

1. acyl-carrier protein synthase, EC 2.7.8.7
   CoA + apoprotein => H+ + acyl carrier protein + adenosine 3',5'-bismonophosphate(4-)  (cytosol)

2. 3-methyl-2-oxobutanoate hydroxymethyltransferase, EC 2.1.2.11
   H2O + 5,10-Methylenetetrahydrofolate + 3-methyl-2-oxobutanoate => 5,6,7,8-Tetrahydrofolate + 2-Dehydropantoate  (cytosol)
   Genes: g.23116.CDS.988

3. pantothenate synthase, EC 6.3.2.1
   ATP + beta-alanine + (R)-Pantoate => H+ + AMP + Diphosphate + (R)-Pantothenate  (cytosol)
   Genes: g.23116.CDS.633

4. pantothenate kinase, EC 2.7.1.33
   ATP + (R)-Pantothenate => H+ + ADP + D-4'-Phosphopantothenate  (cytosol)
   Genes: g.23116.CDS.1180

5. phosphopantothenate-cysteine ligase, EC 6.3.2, 6.3.2.5
   ATP + L-cysteine + D-4'-Phosphopantothenate => H+ + AMP + Diphosphate + N-((R)-4-Phosphopantothenoyl)-L-cysteine  (cytosol)
   Genes: g.23116.CDS.1121

6. phosphopantothenoylcysteine decarboxylase, EC 4.1.1.36
   H+ + N-((R)-4-Phosphopantothenoyl)-L-cysteine => CO2 + Pantetheine 4'-phosphate  (cytosol)
   Genes: g.23116.CDS.1121 and g.23116.CDS.1121

7. Phosphopantetheine adenylyltransferase (EC 2.7.7.3)
   H+ + ATP + Pantetheine 4'-phosphate => Diphosphate + Dephospho-CoA  (cytosol)
   Genes: g.23116.CDS.57

8. dephospho-CoA kinase, EC 2.7.1.24
   ATP + Dephospho-CoA => H+ + CoA + ADP  (cytosol)
   Genes: g.23116.CDS.830

9. (R)-4-Phosphopantothenate:L-cysteine ligase EC:6.3.2.5
   L-cysteine + CTP + D-4'-Phosphopantothenate => H+ + Diphosphate + CMP + N-((R)-4-Phosphopantothenoyl)-L-cysteine  (cytosol)
   Genes: g.23116.CDS.1121